GCA_900200035.1 (dienerlab/2026_strain_course): pyruvate fermentation to (S)-acetoin
Organism: an organism or community that the file does not name
8 reactions and 15 genes.

- NAD + ACTN <=> H+ + NADH + DTYL in the cytosol. Acetoin:NAD+ oxidoreductase (EC 1.1.1.304), encoded by FZTC01000007_1_83 or FZTC01000015_1_469 or FZTC01000015_1_521 or FZTC01000019_1_314 or FZTC01000019_1_315 or FZTC01000019_1_693 or FZTC01000022_1_258 or FZTC01000034_1_13.
- H+ + 2 Pyruvate => CO2 + ALCTT in the cytosol. pyruvate:pyruvate acetaldehydetransferase (decarboxylating) (EC 2.2.1.6), encoded by (FZTC01000003_1_12 or FZTC01000007_1_4 or FZTC01000014_1_234 or FZTC01000015_1_320 or FZTC01000015_1_840 or FZTC01000019_1_692) and FZTC01000014_1_235.
- ALCTT + TPP <=> Pyruvate + 2-Hydroxyethyl-ThPP in the cytosol. 2-Acetolactate pyruvate-lyase (carboxylating) (EC 2.2.1.6), encoded by (FZTC01000003_1_12 or FZTC01000007_1_4 or FZTC01000014_1_234 or FZTC01000015_1_320 or FZTC01000015_1_840 or FZTC01000019_1_692) and FZTC01000014_1_235.
- H+ + Pyruvate + TPP => CO2 + 2-Hydroxyethyl-ThPP in the cytosol. pyruvate:thiamin diphosphate acetaldehydetransferase (decarboxylating) (EC 1.2.4.1), encoded by (FZTC01000003_1_12 or FZTC01000007_1_4 or FZTC01000014_1_234 or FZTC01000015_1_320 or FZTC01000015_1_840 or FZTC01000019_1_692) and (FZTC01000014_1_235 or FZTC01000019_1_315) and FZTC01000019_1_314.
- 2-Hydroxyethyl-ThPP + 2-Oxobutyrate <=> TPP + 2-Aceto-2-hydroxybutanoate in the cytosol. (S)-2-Aceto-2-hydroxybutanoate pyruvate-lyase (carboxylating) (EC 2.2.1.6), encoded by (FZTC01000003_1_12 or FZTC01000007_1_4 or FZTC01000014_1_234 or FZTC01000015_1_320 or FZTC01000015_1_840 or FZTC01000019_1_692) and FZTC01000014_1_235.
- TPP + (2S)-2-hydroxy-2-methyl-3-oxobutanoate <=> Pyruvate + 2-Hydroxyethyl-ThPP in the cytosol. (S)-2-Acetolactate pyruvate-lyase (carboxylating) (EC 2.2.1.6), encoded by (FZTC01000003_1_12 or FZTC01000007_1_4 or FZTC01000014_1_234 or FZTC01000015_1_320 or FZTC01000015_1_840 or FZTC01000019_1_692) and FZTC01000014_1_235.
- H+ + Pyruvate + 2-Oxobutyrate => CO2 + 2-Aceto-2-hydroxybutanoate in the cytosol. pyruvate:2-oxobutanoate acetaldehydetransferase (decarboxylating) (EC 2.2.1.6), encoded by (FZTC01000003_1_12 or FZTC01000007_1_4 or FZTC01000014_1_234 or FZTC01000015_1_320 or FZTC01000015_1_840 or FZTC01000019_1_692) and FZTC01000014_1_235.
- H+ + 2 Pyruvate => CO2 + (2S)-2-hydroxy-2-methyl-3-oxobutanoate in the cytosol. pyruvate:pyruvate acetaldehydetransferase (decarboxylating) (EC 2.2.1.6), encoded by (FZTC01000003_1_12 or FZTC01000007_1_4 or FZTC01000014_1_234 or FZTC01000015_1_320 or FZTC01000015_1_840 or FZTC01000019_1_692) and FZTC01000014_1_235.

Genes: FZTC01000003_1_12, FZTC01000007_1_4, FZTC01000014_1_234, FZTC01000015_1_320, FZTC01000015_1_840, FZTC01000019_1_692, FZTC01000014_1_235, FZTC01000019_1_315, FZTC01000019_1_314, FZTC01000007_1_83, FZTC01000015_1_469, FZTC01000015_1_521, FZTC01000019_1_693, FZTC01000022_1_258, FZTC01000034_1_13